One subsystem of Path2Models BMID000000140251, a genome-scale metabolic model of Desulfovibrio vulgaris subsp. vulgaris (strain DP4): 62 reactions and 65 genes.
The model assigns no subsystems; reactions are grouped by the KEGG pathway of their KEGG reaction, so a group may be only a fragment of its pathway. Arrows are two-way because the pipeline did not curate directions.

reaction | equation | compartment | EC | gene rule | PMID
ATP:UMP phosphotransferase | UDP + ADP <=> ATP + UMP(2-) | intracellular | 2.7.4.14, 2.7.4.22, 2.7.4.25, 2.7.4.4 | Dvul_2111 or Dvul_1965 or MetaCyc_GHS0_2171_MONOMER or MetaCyc_GHS0_2023_MONOMER | -
UMP:diphosphate phospho-alpha-D-ribosyltransferase | uracil + 5-phosphoribosyl diphosphate <=> diphosphate(3-) + UMP(2-) | intracellular | 2.4.2.9 | Dvul_1686 or Dvul_1968 or MetaCyc_GHS0_2026_MONOMER or MetaCyc_GHS0_1741_MONOMER | -
Orotidine-5'-phosphate:diphosphate phospho-alpha-D-ribosyl-transferase | orotate + 5-phosphoribosyl diphosphate <=> diphosphate(3-) + orotidine 5'-phosphate(3-) | intracellular | 2.4.2.10 | Dvul_0425 or MetaCyc_GHS0_437_MONOMER | -
orotidine-5'-phosphate carboxy-lyase (UMP-forming) | H(+) + orotidine 5'-phosphate(3-) <=> CO(2) + UMP(2-) | intracellular | 4.1.1.23 | Dvul_2083 or MetaCyc_GHS0_2143_MONOMER | -
N-Carbamoyl-beta-alanine amidohydrolase | 2 H(+) + H2O + N-carbamoyl-beta-alaninate <=> CO(2) + beta-alanine zwitterion + NH4(+) | intracellular | 3.5.1.6 | - | -
UTP:ammonia ligase (ADP-forming) | 2 H(+) + CTP(3-) + ADP + phosphate <=> UTP (3-) + NH4(+) + ATP | intracellular | 6.3.4.2 | Dvul_1511 | -
dCMP aminohydrolase | H(+) + H2O + dCMP(2-) <=> NH4(+) + dUMP | intracellular | 3.5.4.12, 3.5.4.14 | Dvul_1855 or MetaCyc_GHS0_1655_MONOMER or MetaCyc_GHS0_1912_MONOMER or MetaCyc_GHS0_2979_MONOMER | -
5,10-methylenetetrahydrofolate,NADPH:dUMP C-methyltransferase | H(+) + (6R)-5,10-methylenetetrahydrofolate + dUMP + NADPH <=> dTMP + NADP(+) + (6S)-5,6,7,8-tetrahydrofolate | intracellular | 2.1.1.148 | Dvul_0990 or MetaCyc_GHS0_1024_MONOMER | -
ATP:dTMP phosphotransferase | dTDP + ADP <=> dTMP + ATP | intracellular | 2.7.4.12, 2.7.4.9 | Dvul_1092 or MetaCyc_GHS0_1132_MONOMER | -
Thymidylate 5'-phosphohydrolase | H2O + dTMP <=> thymidine + phosphate | intracellular | 3.1.3.35, 3.1.3.5 | Dvul_1090 | -
ATP:thymidine 5'-phosphotransferase | H(+) + dTMP + ADP <=> ATP + thymidine | intracellular | 2.7.1.21 | - | -
thymidine:phosphate deoxy-alpha-D-ribosyltransferase | thymidine + phosphate <=> thymine + 2-deoxy-alpha-D-ribose 1-phosphate(2-) | intracellular | 2.4.2.2, 2.4.2.4 | - | -
deoxyuridine:orthophosphate 2-deoxy-D-ribosyltransferase | 2'-deoxyuridine + phosphate <=> uracil + 2-deoxy-alpha-D-ribose 1-phosphate(2-) | intracellular | 2.4.2.1, 2.4.2.2, 2.4.2.23, 2.4.2.4 | Dvul_1011 | -
uracil hydro-lyase (adding D-ribose 5-phosphate;pseudouridine-5'-phosphate-forming) | H2O + pseudouridine 5'-phosphate(2-) <=> uracil + D-ribose 5-phosphate | intracellular | 3.2.-.-, 4.2.1.70 | MetaCyc_GHS0_2502_MONOMER | -
Cytosine aminohydrolase | H(+) + H2O + cytosine <=> NH4(+) + uracil | intracellular | 3.5.4.1 | - | -
Cytidine aminohydrolase | H(+) + H2O + cytidine <=> NH4(+) + uridine | intracellular | 3.5.4.5 | - | -
dCTP aminohydrolase | H(+) + H2O + dCTP(3-) <=> NH4(+) + dUTP(3-) | intracellular | 3.5.4.13, 3.5.4.14 | MetaCyc_GHS0_946_MONOMER | -
2'-Deoxyuridine 5'-triphosphate:oxydized-thioredoxin 2'-oxidoreductase | thioredoxin disulfide + H2O + dUTP(3-) <=> UTP (3-) + thioredoxin | intracellular | 1.17.4.2 | Dvul_0421 or Dvul_2681 | -
2'-Deoxyuridine 5'-diphosphate:oxidized-thioredoxin 2'-oxidoreductase | thioredoxin + UDP <=> thioredoxin disulfide + H2O + dUDP | intracellular | 1.17.4.1 | Dvul_0018 or MetaCyc_GHS0_18_MONOMER | -
ATP:dUDP phosphotransferase | H(+) + ATP + dUDP <=> dUTP(3-) + ADP | intracellular | 2.7.4.6 | Dvul_0925 | -
dUTP nucleotidohydrolase | H2O + dUTP(3-) <=> H(+) + diphosphate(3-) + dUMP | intracellular | 3.6.1.19, 3.6.1.23 | Dvul_0913 or Dvul_0232 or MetaCyc_GHS0_946_MONOMER | -
ATP:dUMP phosphotransferase | dUDP + ADP <=> dUMP + ATP | intracellular | 2.7.4.14, 2.7.4.22, 2.7.4.25, 2.7.4.4, 2.7.4.9, 2.7.4.- | Dvul_1092 | -
5,10-Methylenetetrahydrofolate:dUMP C-methyltransferase | (6R)-5,10-methylenetetrahydrofolate + dUMP <=> dTMP + dihydrofolate(2-) | intracellular | 2.1.1.45 | - | -
UTP:RNA uridylyltransferase | diphosphate(3-) + A 3'-phosphopolynucleotide <=> UTP (3-) + A 3'-phosphopolynucleotide | intracellular | 2.7.7.48, 2.7.7.52, 2.7.7.6 | Dvul_0146 or Dvul_0438 or Dvul_0439 or Dvul_1739 | -
polyribonucleotide:phosphate uridylyltransferase | UDP + A 3'-phosphopolynucleotide <=> A 3'-phosphopolynucleotide + phosphate | intracellular | 2.7.7.8 | Dvul_2438 | -
CTP:RNA cytidylyltransferase (DNA-directed) | A 3'-phosphopolynucleotide + CTP(3-) <=> diphosphate(3-) + A 3'-phosphopolynucleotide | intracellular | 2.7.7.48, 2.7.7.6 | Dvul_0146 or Dvul_0438 or Dvul_0439 or Dvul_1739 | -
polyribonucleotide:phosphate cytidylyltransferase | CDP + A 3'-phosphopolynucleotide <=> A 3'-phosphopolynucleotide + phosphate | intracellular | 2.7.7.8 | Dvul_2438 | -
Deoxycytidine triphosphate:DNA deoxynucleotidyltransferase (DNA-directed) | diphosphate(3-) + DNA <=> dCTP(3-) + DNA | intracellular | 2.7.7.7 | Dvul_0006 or Dvul_0184 or Dvul_0189 or Dvul_1715 or Dvul_1863 or Dvul_2445 or Dvul_2493 | -
2'-Deoxyuridine 5'-triphosphate:oxydized-thioredoxin 2'-oxidoreductase | thioredoxin + CTP(3-) <=> thioredoxin disulfide + H2O + dCTP(3-) | intracellular | 1.17.4.2 | Dvul_0421 or Dvul_2681 | -
ATP:dCDP phosphotransferase | H(+) + ATP + dCDP <=> dCTP(3-) + ADP | intracellular | 2.7.4.6 | Dvul_0925 or MetaCyc_GHS0_958_MONOMER | -
NADPH:oxidized-thioredoxin oxidoreductase | H(+) + thioredoxin disulfide + NADPH <=> thioredoxin + NADP(+) | intracellular | 1.6.4.5, 1.8.1.9 | Dvul_1324 or Dvul_1622 or Dvul_2556 or Dvul_2697 or MetaCyc_GHS0_1368_MONOMER or MetaCyc_GHS0_1675_MONOMER | -
5,6-Dihydrouracil:NADP+ oxidoreductase | H(+) + uracil + NADPH <=> NADP(+) + 5,6-dihydrouracil | intracellular | 1.3.1.1, 1.3.1.2 | - | -
5,6-Dihydrouracil amidohydrolase | H2O + 5,6-dihydrouracil <=> H(+) + N-carbamoyl-beta-alaninate | intracellular | 3.5.2.2 | MetaCyc_GHS0_1036_MONOMER or MetaCyc_GHS0_3017_MONOMER | -
5,6-Dihydrothymine:NADP+ oxidoreductase | H(+) + thymine + NADPH <=> NADP(+) + 5,6-dihydrothymine | intracellular | 1.3.1.2 | - | -
5,6-Dihydrothymine amidohydrolase | H2O + 5,6-dihydrothymine <=> H(+) + 3-ureido-isobutyrate | intracellular | 3.5.2.2 | MetaCyc_GHS0_1036_MONOMER or MetaCyc_GHS0_3017_MONOMER | -
2'-Deoxycytidine diphosphate:oxidized-thioredoxin 2'-oxidoreductase | thioredoxin + CDP <=> thioredoxin disulfide + H2O + dCDP | intracellular | 1.17.4.1 | Dvul_0018 | -
ATP:dCMP phosphotransferase | dCDP + ADP <=> dCMP(2-) + ATP | intracellular | 2.7.4.14, 2.7.4.25, 2.7.4.- | Dvul_1965 or MetaCyc_GHS0_2023_MONOMER | -
2'-Deoxycytidine 5'-monophosphate phosphohydrolase | H2O + dCMP(2-) <=> 2'-deoxycytidine + phosphate | intracellular | 3.1.3.-, 3.1.3.5 | Dvul_1090 | -
dCDP nucleotidohydrolase | H2O + dCDP <=> H(+) + dCMP(2-) + phosphate | intracellular | 3.6.1.12, 3.6.1.15, 3.6.1.19, 3.6.1.6, 3.6.1.9 | Dvul_1965 | -
deoxythymidine triphosphate:DNA deoxynucleotidyltransferase (DNA-directed) | diphosphate(3-) + DNA <=> dTTP(3-) + DNA | intracellular | 2.7.7.7 | Dvul_0006 or Dvul_0184 or Dvul_0189 or Dvul_1715 or Dvul_1863 or Dvul_2445 or Dvul_2493 | -
ATP:dTDP phosphotransferase | H(+) + dTDP + ATP <=> dTTP(3-) + ADP | intracellular | 2.7.4.6 | Dvul_0925 or MetaCyc_GHS0_958_MONOMER | -
Uridine triphosphate pyrophosphohydrolase | H(+) + diphosphate(3-) + UMP(2-) <=> UTP (3-) + H2O | intracellular | 3.1.3.31, 3.1.4.1, 3.6.1.19, 3.6.1.23, 3.6.1.8, 3.6.1.9 | Dvul_1871 or Dvul_0232 | -
ATP:UDP phosphotransferase | H(+) + UDP + ATP <=> UTP (3-) + ADP | intracellular | 2.7.4.6 | Dvul_0925 or MetaCyc_GHS0_958_MONOMER | -
UTP:L-glutamine amido-ligase (ADP-forming) | 2 H(+) + CTP(3-) + ADP + L-glutamate + phosphate <=> UTP (3-) + H2O + ATP + L-glutamine zwitterion | intracellular | 6.3.4.2 | Dvul_1511 or MetaCyc_GHS0_1559_MONOMER | -
hydrogen-carbonate:L-glutamine amido-ligase (ADP-forming, carbamate-phosphorylating) | H2O + 2 ATP + L-glutamine zwitterion + bicarbonate <=> 2 H(+) + carbamoyl phosphate(2-) + 2 ADP + L-glutamate + phosphate | intracellular | 6.3.5.5 | Dvul_0268 or Dvul_2806 or MetaCyc_GHS0_2884_MONOMER or MetaCyc_GHS0_272_MONOMER | -
carbamoyl-phosphate:L-aspartate carbamoyltransferase | H(+) + N-carbamoyl-L-aspartate(2-) + phosphate <=> carbamoyl phosphate(2-) + L-aspartate(1-) | intracellular | 2.1.3.2 | Dvul_0464 or MetaCyc_GHS0_481_MONOMER | -
CTP diphosphohydrolase (diphosphate-forming) | H2O + CTP(3-) <=> H(+) + diphosphate(3-) + CMP | intracellular | 3.6.1.-, 3.6.1.19, 3.6.1.8 | Dvul_1871 | -
Uridine 5'-monophosphate phosphohydrolase | H2O + UMP(2-) <=> uridine + phosphate | intracellular | 3.1.3.1, 3.1.3.2, 3.1.3.25, 3.1.3.31, 3.1.3.5, 3.1.4.16 | Dvul_1090 | -
ATP:uridine 5'-phosphotransferase | H(+) + ADP + UMP(2-) <=> uridine + ATP | intracellular | 2.7.1.48 | - | -
GTP:uridine 5'-phosphotransferase | H(+) + uridine + GTP <=> H(+) + GDP(2-) + UMP(2-) | intracellular | 2.7.1.48 | - | -
GTP:cytidine 5'-phosphotransferase | H(+) + cytidine + GTP <=> H(+) + GDP(2-) + CMP | intracellular | 2.7.1.-, 2.7.1.48 | - | -
UDP-glucose glucophosphohydrolase | H2O + UDP-D-glucose(2-) <=> 2 H(+) + UMP(2-) + alpha-D-glucose 1-phosphate(2-) | intracellular | 3.6.1.45, 3.6.1.8, 3.6.1.9 | Dvul_1871 | -
Uridine:phosphate alpha-D-ribosyltransferase | uridine + phosphate <=> uracil + alpha-D-ribose 1-phosphate(2-) | intracellular | 2.4.2.2, 2.4.2.3 | - | -
(S)-dihydroorotate:fumarate oxidoreductase | orotate + succinate(2-) <=> (S)-dihydroorotate + fumarate(2-) | intracellular | 1.3.98.1 | Dvul_0072 or MetaCyc_GHS0_72_MONOMER | -
(S)-dihydroorotate amidohydrolase | H2O + (S)-dihydroorotate <=> H(+) + N-carbamoyl-L-aspartate(2-) | intracellular | 3.5.2.3 | Dvul_0463 or MetaCyc_GHS0_480_MONOMER | -
(S)-dihydroorotate:quinone oxidoreductase | orotate + a quinol <=> a quinone + (S)-dihydroorotate | intracellular | 1.3.5.2 | Dvul_0072 | -
(S)-dihydroorotate:NAD+ oxidoreductase | H(+) + NADH(2-) + orotate <=> (S)-dihydroorotate + NAD(+) | intracellular | 1.3.1.14, 1.3.3.2, 1.3.99.11 | Dvul_0072 or MetaCyc_GHS0_72_MONOMER | -
ATP:CDP phosphotransferase | H(+) + CDP + ATP <=> CTP(3-) + ADP | intracellular | 2.7.4.3, 2.7.4.6 | Dvul_0925 or MetaCyc_GHS0_958_MONOMER | -
ATP:CMP phosphotransferase | CDP + ADP <=> ATP + CMP | intracellular | 2.7.4.14, 2.7.4.25, 2.7.4.3 | Dvul_1965 or MetaCyc_GHS0_2023_MONOMER | -
Cytidine-5'-monophosphate phosphohydrolase | H2O + CMP <=> cytidine + phosphate | intracellular | 3.1.3.1, 3.1.3.2, 3.1.3.5 | Dvul_1090 | -
ATP:cytidine 5'-phosphotransferase | H(+) + CMP + ADP <=> ATP + cytidine | intracellular | 2.7.1.-, 2.7.1.48, 2.7.1.76 | - | -
ATP:pseudouridine 5'-phosphotransferase | H(+) + pseudouridine 5'-phosphate(2-) + ADP <=> ATP + pseudouridine | intracellular | 2.7.1.83 | - | -

Subsystem: Pyrimidine metabolism